Cardiolipin Biosynthesis CL(i-13:0/i-15:0/i-22:0/a-21:0) (SMP0058155, PW059080)

Organism: Homo sapiens
Category: Metabolite Pathway / Disease

Steps:
1. NADH + Dihydroxyacetone phosphate + Hydrogen Ion => NAD + Glycerol 3-phosphate; catalysed by Glycerol-3-phosphate dehydrogenase [NAD(+)], cytoplasmic (GPD1)
2. Isotridecanoyl-CoA + Glycerol 3-phosphate => Coenzyme A + LPA(i-13:0/0:0); catalysed by Glycerol-3-phosphate acyltransferase 1, mitochondrial (GPAM)
3. LPA(i-13:0/0:0) + Isopentadecanoyl-CoA => Coenzyme A + PA(i-13:0/i-15:0); catalysed by 1-acyl-sn-glycerol-3-phosphate acyltransferase epsilon (AGPAT5)
4. PA(i-13:0/i-15:0) + Cytidine triphosphate => CDP-DG(i-13:0/i-15:0) + Pyrophosphate; catalysed by Phosphatidate cytidylyltransferase 2 (CDS2); EC 2.7.7.41
5. CDP-DG(i-13:0/i-15:0) + Glycerol 3-phosphate => Cytidine monophosphate + PGP(i-13:0/i-15:0); catalysed by CDP-diacylglycerol--glycerol-3-phosphate 3-phosphatidyltransferase, mitochondrial (PGS1); EC 2.7.8.5
6. Water + PGP(i-13:0/i-15:0) => PG(i-13:0/i-15:0) + Phosphate; catalysed by Phosphatidylglycerophosphatase and protein-tyrosine phosphatase 1 (PTPMT1)
7. PG(i-13:0/i-15:0) + CDP-DG(i-22:0/a-21:0) => Cytidine monophosphate + CL(i-13:0/i-15:0/i-22:0/a-21:0); catalysed by Cardiolipin synthase (CRLS1)

Linked pathways:
Glycolysis via Dihydroxyacetone phosphate

Proteins:
Phosphatidate cytidylyltransferase 2 (CDS2, O95674); Cardiolipin synthase (CRLS1, Q9UJA2); CDP-diacylglycerol--glycerol-3-phosphate 3-phosphatidyltransferase, mitochondrial (PGS1, Q32NB8); Glycerol-3-phosphate acyltransferase 1, mitochondrial (GPAM, Q9HCL2); Glycerol-3-phosphate dehydrogenase [NAD(+)], cytoplasmic (GPD1, P21695); Phosphatidylglycerophosphatase and protein-tyrosine phosphatase 1 (PTPMT1, Q8WUK0); 1-acyl-sn-glycerol-3-phosphate acyltransferase epsilon (AGPAT5, Q9NUQ2)

Metabolites:
CDP-DG(i-13:0/i-15:0); CDP-DG(i-22:0/a-21:0); CL(i-13:0/i-15:0/i-22:0/a-21:0); Coenzyme A; Cytidine monophosphate; Cytidine triphosphate; Dihydroxyacetone phosphate; Glycerol 3-phosphate; Hydrogen Ion; Isopentadecanoyl-CoA; Isotridecanoyl-CoA; LPA(i-13:0/0:0); NAD; NADH; PA(i-13:0/i-15:0); PG(i-13:0/i-15:0); PGP(i-13:0/i-15:0); Phosphate; Pyrophosphate; Water

Description:
Cardiolipin (CL) is an important component of the inner mitochondrial membrane where it constitutes about 20% of the total lipid composition. It is essential for the optimal function of numerous enzymes that are involved in mitochondrial energy metabolism. (Wikipedia) Cardiolipin biosynthesis occurs mainly in the mitochondria, but there also exists an alternative synthesis route for CDP-diacylglycerol that takes place in the endoplasmic reticulum. This second route may supplement this pathway. All membrane-localized enzymes are coloured dark green in the image. First, dihydroxyacetone phosphate (or glycerone phosphate) from glycolysis is used by the cytosolic enzyme glycerol-3-phosphate dehydrogenase [NAD(+)] to synthesize sn-glycerol 3-phosphate. Second, the mitochondrial outer membrane enzyme glycerol-3-phosphate acyltransferase esterifies an acyl-group to the sn-1 position of sn-glycerol 3-phosphate to form 1-acyl-sn-glycerol 3-phosphate (lysophosphatidic acid or LPA). Third, the enzyme 1-acyl-sn-glycerol-3-phosphate acyltransferase converts LPA into phosphatidic acid (PA or 1,2-diacyl-sn-glycerol 3-phosphate) by esterifying an acyl-group to the sn-2 position of the glycerol backbone. PA is then transferred to the inner mitochondrial membrane to continue cardiolipin synthesis. Fourth, magnesium-dependent phosphatidate cytidylyltransferase catalyzes the conversion of PA into CDP-diacylglycerol. Fifth, CDP-diacylglycerol--glycerol-3-phosphate 3-phosphatidyltransferase synthesizes phosphatidylglycerophosphate (PGP). Sixth, phosphatidylglycerophosphatase and protein-tyrosine phosphatase dephosphorylates PGP to form phosphatidylglycerol (PG). Last, cardiolipin synthase catalyzes the synthesis of cardiolipin by transferring a phosphatidyl group from a second CDP-diacylglycerol to PG. It requires a divalent metal cation cofactor. Newly synthesized cardiolipins undergo remodeling, a process carried out by the enzyme tafazzin. A mutated tafazzin gene disrupts this post-synthetic remodeling and causes Barth syndrome (BTHS), an X-linked human disease (PMID: 16973164). BTHS patients seem to lack acyl specificity and consequently, many potential cardiolipin species can exist (PMID: 16226238).

References:
PMID 16678169, PMID 21173190, PMID 22409430, PMID 18238778, PMID 16460752, PMID 24549054, PMID 7772607, PMID 14702039, PMID 17974005